One subsystem of BiGGr 562_17358, a genome-scale metabolic model of Escherichia coli (genome 562.17358): 39 reactions and 21 genes.
The model file names no subsystems; reactions are grouped by the subsystem or pathway that their identifiers have in BiGG, VMH, KEGG or MetaCyc, so a group may be only a fragment of its pathway.

1. Guanine transport via diffusion (extracellular to periplasm)
   guanine [extracellular space] <-> guanine [periplasm]
   Genes: EEFDBINF_00437

2. inosine transport via diffusion (extracellular to periplasm)
   inosine [extracellular space] <-> inosine [periplasm]
   Genes: EEFDBINF_00437

3. maltoseMaltotriose transport via diffusion (extracellular to periplasm) irreversible
   maltose [extracellular space] -> maltose [periplasm]
   Genes: EEFDBINF_04877

4. deoxyuridine transport via diffusion (extracellular to periplasm)
   2'-deoxyuridine [extracellular space] <-> 2'-deoxyuridine [periplasm]
   Genes: EEFDBINF_00437

5. aerobactin secretion (to extracellular)
   aerobactinate(3-) [periplasm] + hydron [periplasm] -> aerobactinate(3-) [extracellular space] + hydron [cytosol]

6. uridine transport via diffusion (extracellular to periplasm)
   uridine [extracellular space] <-> uridine [periplasm]
   Genes: EEFDBINF_00437

7. protoheme transport irreversible out via diffusion (periplasm to extracellular)
   ferroheme b(2-) [periplasm] -> ferroheme b(2-) [extracellular space]

8. Fatty acid (dodecanoate) transport via facilitated irreversible diffusion (extracellular to periplasm)
   dodecanoate [extracellular space] -> dodecanoate [periplasm]
   Genes: EEFDBINF_02883

9. Tetradecanoate transport via facilitated irreversible diffusion (extracellular to periplasm)
   tetradecanoate [extracellular space] -> tetradecanoate [periplasm]
   Genes: EEFDBINF_02883

10. Hexadecanoate transport via facilitated irreversible diffusion (extracellular to periplasm)
   hexadecanoate [extracellular space] -> hexadecanoate [periplasm]
   Genes: EEFDBINF_02883

11. Octadecanoate transport via facilitated irreversible diffusion (extracellular to periplasm)
   octadecanoate [extracellular space] -> octadecanoate [periplasm]
   Genes: EEFDBINF_02883

12. Octadecenoate (n-C18:1) transport via facilitated irreversible diffusion (extracellular to periplasm)
   oleate [extracellular space] -> oleate [periplasm]
   Genes: EEFDBINF_02883

13. adenosine transport via diffusion (extracellular to periplasm)
   adenosine [extracellular space] <-> adenosine [periplasm]
   Genes: EEFDBINF_00437

14. deoxyadenosine transport via diffusion (extracellular to periplasm)
   2'-deoxyadenosine [extracellular space] <-> 2'-deoxyadenosine [periplasm]
   Genes: EEFDBINF_00437

15. deoxycytidine transport via diffusion (extracellular to periplasm)
   2'-deoxycytidine [extracellular space] <-> 2'-deoxycytidine [periplasm]
   Genes: EEFDBINF_00437

16. N-acetylneuraminate transport via diffusion (extracellular to periplasm)
   N-acetyl-beta-neuraminate [extracellular space] <-> N-acetyl-beta-neuraminate [periplasm]
   Genes: EEFDBINF_05359 or EEFDBINF_00990 or EEFDBINF_02697

17. copper transport out via proton antiport
   copper(1+) [cytosol] + hydron [extracellular space] -> copper(1+) [extracellular space] + hydron [cytosol]
   Genes: EEFDBINF_00597 and EEFDBINF_00599 and EEFDBINF_00598 and EEFDBINF_00600

18. Tetradecenoate transport via facilitated irreversible diffusion (extracellular to periplasm)
   myristoleate [extracellular space] -> myristoleate [periplasm]
   Genes: EEFDBINF_02883

19. Hexadecenoate transport via facilitated irreversible diffusion (extracellular to periplasm)
   palmitoleate [extracellular space] -> palmitoleate [periplasm]
   Genes: EEFDBINF_02883

20. myo-inositol phosphate transport via diffusion (extracellular to periplasm)
   myo-inositol hexakisphosphate(12-) [extracellular space] -> myo-inositol hexakisphosphate(12-) [periplasm]

21. Chloramphenicol transport via TolC system
   chloramphenicol [periplasm] + hydron [periplasm] -> chloramphenicol [extracellular space] + hydron [cytosol]
   Genes: (EEFDBINF_00492 and EEFDBINF_03758 and EEFDBINF_03056) or (EEFDBINF_00492 and EEFDBINF_03758 and EEFDBINF_00491)

22. Minocycline transport via TolC system
   hydron [periplasm] + minocycline zwitterion [periplasm] -> hydron [cytosol] + minocycline zwitterion [extracellular space]
   Genes: (EEFDBINF_00492 and EEFDBINF_03758 and EEFDBINF_03056) or (EEFDBINF_00492 and EEFDBINF_03758 and EEFDBINF_00491)

23. Doxorubicin transport via TolC system
   doxorubicin [periplasm] + hydron [periplasm] -> doxorubicin [extracellular space] + hydron [cytosol]
   Genes: (EEFDBINF_00492 and EEFDBINF_03758 and EEFDBINF_00491) or (EEFDBINF_00492 and EEFDBINF_03758 and EEFDBINF_03056)

24. Tetracycline transport via TolC system
   hydron [periplasm] + tetracycline zwitterion [periplasm] -> hydron [cytosol] + tetracycline zwitterion [extracellular space]
   Genes: (EEFDBINF_00492 and EEFDBINF_03758 and EEFDBINF_03056) or (EEFDBINF_00492 and EEFDBINF_03758 and EEFDBINF_00491)

25. Methane Transport(extracellular via diffusion)
   methane [extracellular space] <-> methane [periplasm]

26. 2,3-dihydroxypropane 1-sulfonate transport via diffusion
   3-sulfopropanediol(1-) [extracellular space] <-> 3-sulfopropanediol(1-) [periplasm]
   Genes: EEFDBINF_04638

27. 2-Deoxy-D-glucose transport via diffusion (extracellular)
   2-deoxy-D-glucopyranose [extracellular space] <-> 2-deoxy-D-glucopyranose [periplasm]
   Genes: EEFDBINF_01689 or EEFDBINF_00303 or EEFDBINF_02697 or EEFDBINF_00990

28. sulphoquinovose transport via diffusion
   6-sulfo-alpha-D-quinovose(1-) [extracellular space] <-> 6-sulfo-alpha-D-quinovose(1-) [periplasm]
   Genes: EEFDBINF_04638

29. Cob(1)alamin transport via ton system (extermal)
   cob(I)alamin(1-) [extracellular space] + hydron [periplasm] -> cob(I)alamin(1-) [periplasm] + hydron [cytosol]
   Genes: EEFDBINF_01827 and EEFDBINF_03730 and EEFDBINF_03731 and EEFDBINF_04740

30. Cobinamide transport via ton system (extermal)
   cobinamide [extracellular space] + hydron [periplasm] -> cobinamide [periplasm] + hydron [cytosol]
   Genes: EEFDBINF_01827 and EEFDBINF_03730 and EEFDBINF_03731 and EEFDBINF_04740

31. Ai2 transport, outer membrane
   (2R,4S)-2-methyltetrahydrofuran-2,3,3,4-tetrol [extracellular space] <-> (2R,4S)-2-methyltetrahydrofuran-2,3,3,4-tetrol [periplasm]
   Genes: EEFDBINF_02697 or EEFDBINF_00990 or EEFDBINF_00303 or EEFDBINF_01689

32. cesium transport via diffusion
   caesium(1+) [extracellular space] <-> caesium(1+) [periplasm]
   Genes: EEFDBINF_00990 or EEFDBINF_02697 or EEFDBINF_00303 or EEFDBINF_01689

33. Adenosylcobalimin transport via ton system (extermal)
   cobamamide [extracellular space] + hydron [periplasm] -> cobamamide [periplasm] + hydron [cytosol]
   Genes: EEFDBINF_01827 and EEFDBINF_03730 and EEFDBINF_03731 and EEFDBINF_04740

34. methylphosphonic acid transport via diffusion (extracellular to periplasm)
   methylphosphonate(1-) [extracellular space] <-> methylphosphonate(1-) [periplasm]
   Genes: EEFDBINF_00990 or EEFDBINF_00303 or EEFDBINF_02697 or EEFDBINF_01689

35. p-aminobenzoyl glutamate transport via diffusion (extracellular to periplasm)
   N-(4-aminobenzoyl)-L-glutamate [extracellular space] <-> N-(4-aminobenzoyl)-L-glutamate [periplasm]
   Genes: EEFDBINF_00303 or EEFDBINF_01689 or EEFDBINF_02697 or EEFDBINF_00990

36. Novobiocin transport via TolC system
   hydron [periplasm] + novobiocin [periplasm] -> hydron [cytosol] + novobiocin [extracellular space]
   Genes: (EEFDBINF_00492 and EEFDBINF_03758 and EEFDBINF_03056) or (EEFDBINF_00492 and EEFDBINF_03758 and EEFDBINF_00491)

37. Novobiocin transport via diffusion (extracellular to periplasm)
   novobiocin [extracellular space] <-> novobiocin [periplasm]
   Genes: none (spontaneous)

38. Rifampin transport via TolC system
   hydron [periplasm] + rifampicin [periplasm] -> hydron [cytosol] + rifampicin [extracellular space]
   Genes: (EEFDBINF_00492 and EEFDBINF_03758 and EEFDBINF_00491) or (EEFDBINF_00492 and EEFDBINF_03758 and EEFDBINF_03056)

39. Rifampin transport via diffusion (extracellular to periplasm)
   rifampicin [extracellular space] <-> rifampicin [periplasm]
   Genes: none (spontaneous)

Genes: EEFDBINF_00437, EEFDBINF_04877, EEFDBINF_02883, EEFDBINF_05359, EEFDBINF_00990, EEFDBINF_02697, EEFDBINF_00597, EEFDBINF_00599, EEFDBINF_00598, EEFDBINF_00600, EEFDBINF_00492, EEFDBINF_03758, EEFDBINF_03056, EEFDBINF_00491, EEFDBINF_04638, EEFDBINF_01689, EEFDBINF_00303, EEFDBINF_01827, EEFDBINF_03730, EEFDBINF_03731, EEFDBINF_04740

Subsystem: Transport, Outer Membrane